One subsystem of modelKMX_PH20 (edkerk/pcSecYeastSpecies), a genome-scale metabolic model of an organism or community that the file does not name: 21473 reactions and 269 genes (part 71 of 102).
The model file names no subsystems; reactions are grouped by the subsystem or pathway that their identifiers have in BiGG, VMH, KEGG or MetaCyc, so a group may be only a fragment of its pathway.

- KLMA_80204_sp [endoplasmic reticulum] -> KLMA 80204 sp [cytoplasm]. KLMA_80204_export sp to cytosol, no gene assigned.
- 8 Ubiquitin for Transfer [cytoplasm] + KLMA_80204_misf_G5 [endoplasmic reticulum] -> 8 Ubiquitin [cytoplasm] + KLMA 80204 misf G6 [cytoplasm]. KLMA_80204_ERADM_sec_Sbh1p_Sss1p_Ssh1p_Cdc48p_Ubx2p_Ufd1p_Npl4p_complex, no gene assigned.
- 2 H2O [cytoplasm] + 2 GTP [cytoplasm] + KLMA 80204 mature[Golgi] [Golgi] -> 2 H+ [cytoplasm] + 2 phosphate [cytoplasm] + 2 GDP [cytoplasm] + KLMA 80204 mature COPI G1 [cytoplasm]. KLMA 80204 mature GLER COPI formation Arf1p Gea1p Gea2p Rer1p Erd2p Cop1p Sec26p Sec27p Sec21p Ret2p Sec28p Ret3p, no gene assigned.
- KLMA 80204 mature COPI G1 [cytoplasm] -> KLMA_80204_mature [endoplasmic reticulum]. KLMA 80204 mature GLER COPI uncoating and fission Rer1p Ret2p Cop1p Sec27p Sec21p Bet1p, no gene assigned.
- KLMA_80204_mature [endoplasmic reticulum] -> KLMA_80204_folding [endoplasmic reticulum membrane]. KLMA_80204_mature_GLER3_final demand, no gene assigned.
- KLMA_80204_folding [endoplasmic reticulum membrane] -> r 1173 4 fwd complex [cytoplasm]. r_1173_4_fwd_complex_formation, no gene assigned.
- KLMA_80204_folding [endoplasmic reticulum membrane] -> r 1173 4 rvs complex [cytoplasm]. r_1173_4_rvs_complex_formation, no gene assigned.
- 14 ATP [cytoplasm] + 14 H2O [cytoplasm] + KLMA 80208 translocate 3 [cytoplasm] -> 14 H+ [cytoplasm] + 14 ADP [cytoplasm] + 14 phosphate [cytoplasm] + KLMA_80208 [endoplasmic reticulum]. KLMA_80208_Post_translation_PSTA_sec_BIP_NEFS_complex, no gene assigned.
- 8 Ubiquitin for Transfer [cytoplasm] + KLMA_80208_misf_G5 [endoplasmic reticulum] -> 8 Ubiquitin [cytoplasm] + KLMA 80208 misf G6 [cytoplasm]. KLMA_80208_Survaliancecplx formation of misfoled protein_Yos9p_Hrd1p_Hrd3p, no gene assigned.
- H2O [cytoplasm] + GTP [cytoplasm] + KLMA 80208 mature[Golgi] [Golgi] -> H+ [cytoplasm] + phosphate [cytoplasm] + GDP [cytoplasm] + KLMA_80208_folding [cell envelope]. KLMA 80208 mature LDSV Arf1p Sec3p Sec5p Sec6p Sec8p Sec10p Sec15p Exo70p Exo84p Sec4p Chc1p Clc1p, no gene assigned.
- KLMA_80208_folding [cell envelope] -> r 0455 6 complex [cytoplasm]. r_0455_6_complex_formation, no gene assigned.
- KLMA 80221 peptide [cytoplasm] -> KLMA 80221 peptide [mitochondrion]. Importing KLMA_80221 into m, no gene assigned.
- KLMA 80221 subunit [mitochondrion] -> KLMA 80221 subunit [cytoplasm]. export KLMA_80221 subunit from m, no gene assigned.
- H2O [cytoplasm] + KLMA 80225 translocate 3 [cytoplasm] -> KLMA_80225 [endoplasmic reticulum] + KLMA_80225_sp [endoplasmic reticulum]. KLMA_80225 Signal peptidase, no gene assigned.
- dolichyl D-mannosyl phosphate [endoplasmic reticulum] + KLMA_80225 [endoplasmic reticulum] -> dolichyl phosphate[endoplasmic reticulum] + KLMA_80225_OG_M1 [endoplasmic reticulum]. KLMA_80225_OG_EROG_Pmt2p_Pmt5p_Pmt1p_Pmt6p_Pmt4p_Pmt3p_complex ER O-glycosylation, no gene assigned.
- KLMA_80225_sp [endoplasmic reticulum] -> KLMA 80225 sp [cytoplasm]. KLMA_80225_export sp to cytosol, no gene assigned.
- 8 Ubiquitin for Transfer [cytoplasm] + KLMA_80225_OG_M1_misf_G5 [endoplasmic reticulum] -> 8 Ubiquitin [cytoplasm] + KLMA 80225 OG M1 misf G6 [cytoplasm]. KLMA_80225_OG_M1_Survaliancecplx formation of misfoled protein_Yos9p_Hrd1p_Hrd3p, no gene assigned.
- KLMA 80225 OG M1 misf G6 [cytoplasm] -> D-mannose [endoplasmic reticulum] + KLMA 80225 misfolding [cytoplasm]. KLMA 80225 OG M1 ERAD sec Dsk2p Rad23p Png1p Uba1p complex, no gene assigned.
- H2O [cytoplasm] + KLMA 80229 translocate 3 [cytoplasm] -> KLMA_80229 [endoplasmic reticulum] + KLMA_80229_sp [endoplasmic reticulum]. KLMA_80229 Signal peptidase, no gene assigned.
- Glucose(3)Mannose(9)GlucoseNAc(2)-PP-dolichol [endoplasmic reticulum] + KLMA_80229 [endoplasmic reticulum] -> dolichyl phosphate[endoplasmic reticulum] + KLMA_80229_G3M9 [endoplasmic reticulum]. KLMA_80229_ERNG_NG_OSTC_complex ER N-glycosylation, no gene assigned.
- KLMA_80229_sp [endoplasmic reticulum] -> KLMA 80229 sp [cytoplasm]. KLMA_80229_export sp to cytosol, no gene assigned.
- 8 Ubiquitin for Transfer [cytoplasm] + KLMA_80229_M9_misf_G5 [endoplasmic reticulum] -> 8 Ubiquitin [cytoplasm] + KLMA 80229 M9 misf G6 [cytoplasm]. KLMA 80229 M9 ERADM sec Sbh1p Sss1p Ssh1p Cdc48p Ubx2p Ufd1p Npl4p complex, no gene assigned.
- KLMA 80229 M9 misf G6 [cytoplasm] -> 2 N-acetyl-alpha-D-glucosamine 1-phosphate [cytoplasm] + 7 D-mannose [endoplasmic reticulum] + KLMA 80229 misfolding [cytoplasm]. KLMA 80229 M9 ERAD sec Dsk2p Rad23p Png1p Uba1p complex, no gene assigned.
- 2 H2O [cytoplasm] + 2 GTP [cytoplasm] + KLMA 80229 M8 GNG G4 mature[Golgi] [Golgi] -> 2 H+ [cytoplasm] + 2 phosphate [cytoplasm] + 2 GDP [cytoplasm] + KLMA 80229 M8 GNG G4 mature COPI G1 [cytoplasm]. KLMA 80229 M8 GNG G4 mature GLER COPI formation Arf1p Gea1p Gea2p Rer1p Erd2p Cop1p Sec26p Sec27p Sec21p Ret2p Sec28p Ret3p, no gene assigned.
- KLMA 80229 M8 GNG G4 mature COPI G1 [cytoplasm] -> KLMA_80229_mature [endoplasmic reticulum]. KLMA 80229 M8 GNG G4 mature GLER COPI uncoating and fission Rer1p Ret2p Cop1p Sec27p Sec21p Bet1p, no gene assigned.
- KLMA_80229_mature [endoplasmic reticulum] -> KLMA_80229_folding [endoplasmic reticulum membrane]. KLMA_80229_M8_GNG_G4_mature_GLER3_final demand, no gene assigned.
- KLMA_80229_folding [endoplasmic reticulum membrane] -> r 1173 3 fwd complex [cytoplasm]. r_1173_3_fwd_complex_formation, no gene assigned.
- KLMA_80229_folding [endoplasmic reticulum membrane] -> r 1173 3 rvs complex [cytoplasm]. r_1173_3_rvs_complex_formation, no gene assigned.
- KLMA 80233 peptide [cytoplasm] -> KLMA_80233_peptide [vacuolar membrane]. Importing KLMA_80233 into vm, no gene assigned.
- KLMA_80233_subunit [vacuolar membrane] -> KLMA 80233 subunit [cytoplasm]. export KLMA_80233 subunit from vm, no gene assigned.
- KLMA 80235 translocate 2 [cytoplasm] -> KLMA_80235 [endoplasmic reticulum]. KLMA_80235_Post_translation_PSTB_sec_Get1_Get2_complex, no gene assigned.
- 8 Ubiquitin for Transfer [cytoplasm] + KLMA_80235_GPI_G6_misf_G5 [endoplasmic reticulum] -> 8 Ubiquitin [cytoplasm] + KLMA 80235 GPI G6 misf G6 [cytoplasm]. KLMA_80235_GPI_G6_Survaliancecplx formation of misfoled protein_Yos9p_Hrd1p_Hrd3p, no gene assigned.
- H2O [cytoplasm] + GTP [cytoplasm] + KLMA 80235 GPI G6 mature[Golgi] [Golgi] -> H+ [cytoplasm] + phosphate [cytoplasm] + GDP [cytoplasm] + KLMA_80235_folding [cell envelope]. KLMA 80235 GPI G6 mature LDSV Arf1p Sec3p Sec5p Sec6p Sec8p Sec10p Sec15p Exo70p Exo84p Sec4p Chc1p Clc1p, no gene assigned.
- KLMA_80235_folding [cell envelope] -> r 1567 6 complex [cytoplasm]. r_1567_6_complex_formation, no gene assigned.
- KLMA_80235_folding [cell envelope] -> r 1627 6 complex [cytoplasm]. r_1627_6_complex_formation, no gene assigned.
- KLMA_80235_folding [cell envelope] -> r 1645 6 complex [cytoplasm]. r_1645_6_complex_formation, no gene assigned.
- KLMA_80235_folding [cell envelope] -> r 1652 6 complex [cytoplasm]. r_1652_6_complex_formation, no gene assigned.
- KLMA_80235_folding [cell envelope] -> r 1656 6 complex [cytoplasm]. r_1656_6_complex_formation, no gene assigned.
- KLMA_80235_folding [cell envelope] -> r 1680 6 complex [cytoplasm]. r_1680_6_complex_formation, no gene assigned.
- KLMA_80235_folding [cell envelope] + KLMA 10480 folding [cytoplasm] + KLMA 30206 folding [cytoplasm] + KLMA 60342 folding [cytoplasm] + KLMA 60372 folding[Golgi] [Golgi] + KLMA 60344 folding [cytoplasm] + KLMA_20419_folding [lipid particle] -> sec Vps4p Vps27p Apl6p Aps3p Apm3p Apl5p Vam3p complex [cytoplasm]. sec_Vps4p_Vps27p_Apl6p_Aps3p_Apm3p_Apl5p_Vam3p_complex_formation, no gene assigned.
- 7 ATP [cytoplasm] + 7 H2O [cytoplasm] + KLMA 80238 translocate 3 [cytoplasm] -> 7 H+ [cytoplasm] + 7 ADP [cytoplasm] + 7 phosphate [cytoplasm] + KLMA_80238 [endoplasmic reticulum]. KLMA_80238_Post_translation_PSTA_sec_BIP_NEFS_complex, no gene assigned.
- 8 Ubiquitin for Transfer [cytoplasm] + KLMA_80238_misf_G5 [endoplasmic reticulum] -> 8 Ubiquitin [cytoplasm] + KLMA 80238 misf G6 [cytoplasm]. KLMA_80238_Survaliancecplx formation of misfoled protein_Yos9p_Hrd1p_Hrd3p, no gene assigned.
- H2O [cytoplasm] + GTP [cytoplasm] + KLMA 80238 mature[Golgi] [Golgi] -> H+ [cytoplasm] + phosphate [cytoplasm] + GDP [cytoplasm] + KLMA_80238_folding [cell envelope]. KLMA 80238 mature LDSV Arf1p Sec3p Sec5p Sec6p Sec8p Sec10p Sec15p Exo70p Exo84p Sec4p Chc1p Clc1p, no gene assigned.
- KLMA_80238_folding [cell envelope] -> r 1023 complex [cytoplasm]. r_1023_complex_formation, no gene assigned.
- KLMA_80238_folding [cell envelope] -> r 1024 1 complex [cytoplasm]. r_1024_1_complex_formation, no gene assigned.
- 14 ATP [cytoplasm] + 14 H2O [cytoplasm] + KLMA 80273 translocate 3 [cytoplasm] -> 14 H+ [cytoplasm] + 14 ADP [cytoplasm] + 14 phosphate [cytoplasm] + KLMA_80273 [endoplasmic reticulum]. KLMA_80273_Post_translation_PSTA_sec_BIP_NEFS_complex, no gene assigned.
- 8 Ubiquitin for Transfer [cytoplasm] + KLMA_80273_misf_G5 [endoplasmic reticulum] -> 8 Ubiquitin [cytoplasm] + KLMA 80273 misf G6 [cytoplasm]. KLMA_80273_Survaliancecplx formation of misfoled protein_Yos9p_Hrd1p_Hrd3p, no gene assigned.
- H2O [cytoplasm] + GTP [cytoplasm] + KLMA 80273 mature[Golgi] [Golgi] -> H+ [cytoplasm] + phosphate [cytoplasm] + GDP [cytoplasm] + KLMA_80273_folding [cell envelope]. KLMA 80273 mature LDSV Arf1p Sec3p Sec5p Sec6p Sec8p Sec10p Sec15p Exo70p Exo84p Sec4p Chc1p Clc1p, no gene assigned.
- KLMA_80273_folding [cell envelope] -> r 1321 7 fwd complex [cytoplasm]. r_1321_7_fwd_complex_formation, no gene assigned.
- KLMA_80273_folding [cell envelope] -> r 1321 7 rvs complex [cytoplasm]. r_1321_7_rvs_complex_formation, no gene assigned.
- KLMA_80273_folding [cell envelope] -> r 1323 7 fwd complex [cytoplasm]. r_1323_7_fwd_complex_formation, no gene assigned.
- KLMA_80273_folding [cell envelope] -> r 1323 7 rvs complex [cytoplasm]. r_1323_7_rvs_complex_formation, no gene assigned.
- KLMA_80273_folding [cell envelope] -> r 1324 7 fwd complex [cytoplasm]. r_1324_7_fwd_complex_formation, no gene assigned.
- KLMA_80273_folding [cell envelope] -> r 1324 7 rvs complex [cytoplasm]. r_1324_7_rvs_complex_formation, no gene assigned.
- KLMA_80273_folding [cell envelope] -> r 1331 7 fwd complex [cytoplasm]. r_1331_7_fwd_complex_formation, no gene assigned.
- KLMA_80273_folding [cell envelope] -> r 1331 7 rvs complex [cytoplasm]. r_1331_7_rvs_complex_formation, no gene assigned.
- KLMA_80273_folding [cell envelope] -> r 1334 7 fwd complex [cytoplasm]. r_1334_7_fwd_complex_formation, no gene assigned.
- KLMA_80273_folding [cell envelope] -> r 1334 7 rvs complex [cytoplasm]. r_1334_7_rvs_complex_formation, no gene assigned.
- KLMA_80273_folding [cell envelope] -> r 1335 7 fwd complex [cytoplasm]. r_1335_7_fwd_complex_formation, no gene assigned.
- KLMA_80273_folding [cell envelope] -> r 1335 7 rvs complex [cytoplasm]. r_1335_7_rvs_complex_formation, no gene assigned.
- KLMA_80273_folding [cell envelope] -> r 1336 7 fwd complex [cytoplasm]. r_1336_7_fwd_complex_formation, no gene assigned.
- KLMA_80273_folding [cell envelope] -> r 1336 7 rvs complex [cytoplasm]. r_1336_7_rvs_complex_formation, no gene assigned.
- KLMA_80273_folding [cell envelope] -> r 1337 7 fwd complex [cytoplasm]. r_1337_7_fwd_complex_formation, no gene assigned.
- KLMA_80273_folding [cell envelope] -> r 1337 7 rvs complex [cytoplasm]. r_1337_7_rvs_complex_formation, no gene assigned.
- KLMA_80273_folding [cell envelope] -> r 1338 7 fwd complex [cytoplasm]. r_1338_7_fwd_complex_formation, no gene assigned.
- KLMA_80273_folding [cell envelope] -> r 1338 7 rvs complex [cytoplasm]. r_1338_7_rvs_complex_formation, no gene assigned.
- KLMA_80273_folding [cell envelope] -> r 1339 7 fwd complex [cytoplasm]. r_1339_7_fwd_complex_formation, no gene assigned.
- KLMA_80273_folding [cell envelope] -> r 1339 7 rvs complex [cytoplasm]. r_1339_7_rvs_complex_formation, no gene assigned.
- KLMA_80273_folding [cell envelope] -> r 1343 7 fwd complex [cytoplasm]. r_1343_7_fwd_complex_formation, no gene assigned.
- KLMA_80273_folding [cell envelope] -> r 1343 7 rvs complex [cytoplasm]. r_1343_7_rvs_complex_formation, no gene assigned.
- KLMA_80273_folding [cell envelope] -> r 1344 7 fwd complex [cytoplasm]. r_1344_7_fwd_complex_formation, no gene assigned.
- KLMA_80273_folding [cell envelope] -> r 1344 7 rvs complex [cytoplasm]. r_1344_7_rvs_complex_formation, no gene assigned.
- KLMA_80273_folding [cell envelope] -> r 1350 7 fwd complex [cytoplasm]. r_1350_7_fwd_complex_formation, no gene assigned.
- KLMA_80273_folding [cell envelope] -> r 1350 7 rvs complex [cytoplasm]. r_1350_7_rvs_complex_formation, no gene assigned.
- KLMA_80273_folding [cell envelope] -> r 1355 7 fwd complex [cytoplasm]. r_1355_7_fwd_complex_formation, no gene assigned.
- KLMA_80273_folding [cell envelope] -> r 1355 7 rvs complex [cytoplasm]. r_1355_7_rvs_complex_formation, no gene assigned.
- KLMA_80273_folding [cell envelope] -> r 1380 7 fwd complex [cytoplasm]. r_1380_7_fwd_complex_formation, no gene assigned.
- KLMA_80273_folding [cell envelope] -> r 1380 7 rvs complex [cytoplasm]. r_1380_7_rvs_complex_formation, no gene assigned.
- KLMA_80273_folding [cell envelope] -> r 1381 7 fwd complex [cytoplasm]. r_1381_7_fwd_complex_formation, no gene assigned.
- KLMA_80273_folding [cell envelope] -> r 1381 7 rvs complex [cytoplasm]. r_1381_7_rvs_complex_formation, no gene assigned.
- KLMA_80273_folding [cell envelope] -> r 1382 8 fwd complex [cytoplasm]. r_1382_8_fwd_complex_formation, no gene assigned.
- KLMA_80273_folding [cell envelope] -> r 1382 8 rvs complex [cytoplasm]. r_1382_8_rvs_complex_formation, no gene assigned.
- KLMA_80273_folding [cell envelope] -> r 1383 2 fwd complex [cytoplasm]. r_1383_2_fwd_complex_formation, no gene assigned.
- KLMA_80273_folding [cell envelope] -> r 1383 2 rvs complex [cytoplasm]. r_1383_2_rvs_complex_formation, no gene assigned.
- KLMA_80273_folding [cell envelope] -> r 1390 7 fwd complex [cytoplasm]. r_1390_7_fwd_complex_formation, no gene assigned.
- KLMA_80273_folding [cell envelope] -> r 1390 7 rvs complex [cytoplasm]. r_1390_7_rvs_complex_formation, no gene assigned.
- KLMA_80273_folding [cell envelope] -> r 1392 7 fwd complex [cytoplasm]. r_1392_7_fwd_complex_formation, no gene assigned.
- KLMA_80273_folding [cell envelope] -> r 1392 7 rvs complex [cytoplasm]. r_1392_7_rvs_complex_formation, no gene assigned.
- KLMA_80273_folding [cell envelope] -> r 1398 7 fwd complex [cytoplasm]. r_1398_7_fwd_complex_formation, no gene assigned.
- KLMA_80273_folding [cell envelope] -> r 1398 7 rvs complex [cytoplasm]. r_1398_7_rvs_complex_formation, no gene assigned.
- KLMA_80273_folding [cell envelope] -> r 1426 6 fwd complex [cytoplasm]. r_1426_6_fwd_complex_formation, no gene assigned.
- KLMA_80273_folding [cell envelope] -> r 1426 6 rvs complex [cytoplasm]. r_1426_6_rvs_complex_formation, no gene assigned.
- KLMA_80273_folding [cell envelope] -> r 1434 6 fwd complex [cytoplasm]. r_1434_6_fwd_complex_formation, no gene assigned.
- KLMA_80273_folding [cell envelope] -> r 1434 6 rvs complex [cytoplasm]. r_1434_6_rvs_complex_formation, no gene assigned.
- KLMA_80273_folding [cell envelope] -> r 1562 7 fwd complex [cytoplasm]. r_1562_7_fwd_complex_formation, no gene assigned.
- KLMA_80273_folding [cell envelope] -> r 1562 7 rvs complex [cytoplasm]. r_1562_7_rvs_complex_formation, no gene assigned.
- KLMA_80273_folding [cell envelope] -> r 1568 7 fwd complex [cytoplasm]. r_1568_7_fwd_complex_formation, no gene assigned.
- KLMA_80273_folding [cell envelope] -> r 1568 7 rvs complex [cytoplasm]. r_1568_7_rvs_complex_formation, no gene assigned.
- H2O [cytoplasm] + KLMA 80276 translocate 3 [cytoplasm] -> KLMA_80276 [endoplasmic reticulum] + KLMA_80276_sp [endoplasmic reticulum]. KLMA_80276 Signal peptidase, no gene assigned.
- 3 Glucose(3)Mannose(9)GlucoseNAc(2)-PP-dolichol [endoplasmic reticulum] + KLMA_80276 [endoplasmic reticulum] -> 3 dolichyl phosphate[endoplasmic reticulum] + KLMA_80276_G3M9 [endoplasmic reticulum]. KLMA_80276_ERNG_NG_OSTC_complex ER N-glycosylation, no gene assigned.
- KLMA_80276_sp [endoplasmic reticulum] -> KLMA 80276 sp [cytoplasm]. KLMA_80276_export sp to cytosol, no gene assigned.
- 8 Ubiquitin for Transfer [cytoplasm] + KLMA_80276_M9_misf_G5 [endoplasmic reticulum] -> 8 Ubiquitin [cytoplasm] + KLMA 80276 M9 misf G6 [cytoplasm]. KLMA_80276_M9_Survaliancecplx formation of misfoled protein_Yos9p_Hrd1p_Hrd3p, no gene assigned.
- KLMA 80276 M9 misf G6 [cytoplasm] -> 6 N-acetyl-alpha-D-glucosamine 1-phosphate [cytoplasm] + 21 D-mannose [endoplasmic reticulum] + KLMA 80276 misfolding [cytoplasm]. KLMA 80276 M9 ERAD sec Dsk2p Rad23p Png1p Uba1p complex, no gene assigned.
- H2O [cytoplasm] + GTP [cytoplasm] + KLMA 80276 M8 GNG G4 mature[Golgi] [Golgi] -> H+ [cytoplasm] + phosphate [cytoplasm] + GDP [cytoplasm] + KLMA_80276_folding [cell envelope]. KLMA 80276 M8 GNG G4 mature LDSV Arf1p Sec3p Sec5p Sec6p Sec8p Sec10p Sec15p Exo70p Exo84p Sec4p Chc1p Clc1p, no gene assigned.
- KLMA_80276_folding [cell envelope] -> r 0319 complex [cytoplasm]. r_0319_complex_formation, no gene assigned.
- H2O [cytoplasm] + KLMA 80292 translocate 3 [cytoplasm] -> KLMA_80292 [endoplasmic reticulum] + KLMA_80292_sp [endoplasmic reticulum]. KLMA_80292 Signal peptidase, no gene assigned.
- Glucose(3)Mannose(9)GlucoseNAc(2)-PP-dolichol [endoplasmic reticulum] + KLMA_80292 [endoplasmic reticulum] -> dolichyl phosphate[endoplasmic reticulum] + KLMA_80292_G3M9 [endoplasmic reticulum]. KLMA_80292_ERNG_NG_OSTC_complex ER N-glycosylation, no gene assigned.
- KLMA_80292_sp [endoplasmic reticulum] -> KLMA 80292 sp [cytoplasm]. KLMA_80292_export sp to cytosol, no gene assigned.
- 8 Ubiquitin for Transfer [cytoplasm] + KLMA_80292_M9_misf_G5 [endoplasmic reticulum] -> 8 Ubiquitin [cytoplasm] + KLMA 80292 M9 misf G6 [cytoplasm]. KLMA 80292 M9 ERADM sec Sbh1p Sss1p Ssh1p Cdc48p Ubx2p Ufd1p Npl4p complex, no gene assigned.
- KLMA 80292 M9 misf G6 [cytoplasm] -> 2 N-acetyl-alpha-D-glucosamine 1-phosphate [cytoplasm] + 7 D-mannose [endoplasmic reticulum] + KLMA 80292 misfolding [cytoplasm]. KLMA 80292 M9 ERAD sec Dsk2p Rad23p Png1p Uba1p complex, no gene assigned.
- 2 H2O [cytoplasm] + 2 GTP [cytoplasm] + KLMA 80292 M8 GNG G4 mature[Golgi] [Golgi] -> 2 H+ [cytoplasm] + 2 phosphate [cytoplasm] + 2 GDP [cytoplasm] + KLMA 80292 M8 GNG G4 mature COPI G1 [cytoplasm]. KLMA 80292 M8 GNG G4 mature GLER COPI formation Arf1p Gea1p Gea2p Rer1p Erd2p Cop1p Sec26p Sec27p Sec21p Ret2p Sec28p Ret3p, no gene assigned.
- KLMA 80292 M8 GNG G4 mature COPI G1 [cytoplasm] -> KLMA_80292_mature [endoplasmic reticulum]. KLMA 80292 M8 GNG G4 mature GLER COPI uncoating and fission Rer1p Ret2p Cop1p Sec27p Sec21p Bet1p, no gene assigned.
- KLMA 80296 peptide [cytoplasm] -> KLMA 80296 peptide [mitochondrion]. Importing KLMA_80296 into m, no gene assigned.
- KLMA 80296 subunit [mitochondrion] -> KLMA 80296 subunit [cytoplasm]. export KLMA_80296 subunit from m, no gene assigned.
- H2O [cytoplasm] + KLMA 80322 translocate 3 [cytoplasm] -> KLMA_80322 [endoplasmic reticulum] + KLMA_80322_sp [endoplasmic reticulum]. KLMA_80322 Signal peptidase, no gene assigned.
- dolichyl D-mannosyl phosphate [endoplasmic reticulum] + KLMA_80322 [endoplasmic reticulum] -> dolichyl phosphate[endoplasmic reticulum] + KLMA_80322_OG_M1 [endoplasmic reticulum]. KLMA_80322_OG_EROG_Pmt2p_Pmt5p_Pmt1p_Pmt6p_Pmt4p_Pmt3p_complex ER O-glycosylation, no gene assigned.
- KLMA_80322_sp [endoplasmic reticulum] -> KLMA 80322 sp [cytoplasm]. KLMA_80322_export sp to cytosol, no gene assigned.
- 8 Ubiquitin for Transfer [cytoplasm] + KLMA_80322_OG_M1_misf_G5 [endoplasmic reticulum] -> 8 Ubiquitin [cytoplasm] + KLMA 80322 OG M1 misf G6 [cytoplasm]. KLMA_80322_OG_M1_Survaliancecplx formation of misfoled protein_Yos9p_Hrd1p_Hrd3p, no gene assigned.
- KLMA 80322 OG M1 misf G6 [cytoplasm] -> D-mannose [endoplasmic reticulum] + KLMA 80322 misfolding [cytoplasm]. KLMA 80322 OG M1 ERAD sec Dsk2p Rad23p Png1p Uba1p complex, no gene assigned.
- KLMA 80322 OG M1 GOG G2 mature[Golgi] [Golgi] -> KLMA 80322 folding [mitochondrion]. KLMA 80322 OG M1 GOG G2 mature transportFromGolgiToOthercompartment, no gene assigned.
- KLMA 80322 folding [mitochondrion] -> r 0175 5 complex [cytoplasm]. r_0175_5_complex_formation, no gene assigned.
- KLMA 80322 folding [mitochondrion] -> r 1223 1 complex [cytoplasm]. r_1223_1_complex_formation, no gene assigned.
- KLMA 80322 folding [mitochondrion] -> r 1225 1 complex [cytoplasm]. r_1225_1_complex_formation, no gene assigned.
- KLMA 80322 folding [mitochondrion] -> r 1227 1 complex [cytoplasm]. r_1227_1_complex_formation, no gene assigned.
- KLMA 80322 folding [mitochondrion] -> r 1229 1 complex [cytoplasm]. r_1229_1_complex_formation, no gene assigned.
- KLMA 80322 folding [mitochondrion] -> r 1231 1 complex [cytoplasm]. r_1231_1_complex_formation, no gene assigned.
- KLMA 80322 folding [mitochondrion] -> r 1280 1 complex [cytoplasm]. r_1280_1_complex_formation, no gene assigned.
- KLMA 80322 folding [mitochondrion] -> r 1287 1 complex [cytoplasm]. r_1287_1_complex_formation, no gene assigned.
- KLMA 80322 folding [mitochondrion] -> r 1290 1 complex [cytoplasm]. r_1290_1_complex_formation, no gene assigned.
- KLMA 80322 folding [mitochondrion] -> r 1302 1 complex [cytoplasm]. r_1302_1_complex_formation, no gene assigned.
- KLMA 80336 peptide [cytoplasm] -> KLMA 80336 peptide [mitochondrion]. Importing KLMA_80336 into m, no gene assigned.
- KLMA 80336 subunit [mitochondrion] -> KLMA 80336 subunit [cytoplasm]. export KLMA_80336 subunit from m, no gene assigned.
- KLMA 80337 translocate 2 [cytoplasm] -> KLMA_80337 [endoplasmic reticulum]. KLMA_80337_Post_translation_PSTB_sec_Get1_Get2_complex, no gene assigned.
- 8 Ubiquitin for Transfer [cytoplasm] + KLMA_80337_GPI_G6_misf_G5 [endoplasmic reticulum] -> 8 Ubiquitin [cytoplasm] + KLMA 80337 GPI G6 misf G6 [cytoplasm]. KLMA 80337 GPI G6 ERADM sec Sbh1p Sss1p Ssh1p Cdc48p Ubx2p Ufd1p Npl4p complex, no gene assigned.
- 2 H2O [cytoplasm] + 2 GTP [cytoplasm] + KLMA 80337 GPI G6 mature[Golgi] [Golgi] -> 2 H+ [cytoplasm] + 2 phosphate [cytoplasm] + 2 GDP [cytoplasm] + KLMA 80337 GPI G6 mature COPI G1 [cytoplasm]. KLMA 80337 GPI G6 mature GLER COPI formation Arf1p Gea1p Gea2p Rer1p Erd2p Cop1p Sec26p Sec27p Sec21p Ret2p Sec28p Ret3p, no gene assigned.
- KLMA 80337 GPI G6 mature COPI G1 [cytoplasm] -> KLMA_80337_mature [endoplasmic reticulum]. KLMA 80337 GPI G6 mature GLER COPI uncoating and fission Rer1p Ret2p Cop1p Sec27p Sec21p Bet1p, no gene assigned.
- KLMA_80337_mature [endoplasmic reticulum] -> KLMA_80337_folding [endoplasmic reticulum membrane]. KLMA_80337_GPI_G6_mature_GLER3_final demand, no gene assigned.
- KLMA_80337_folding [endoplasmic reticulum membrane] -> r 1223 8 complex [cytoplasm]. r_1223_8_complex_formation, no gene assigned.
- KLMA_80337_folding [endoplasmic reticulum membrane] -> r 1225 8 complex [cytoplasm]. r_1225_8_complex_formation, no gene assigned.
- KLMA_80337_folding [endoplasmic reticulum membrane] -> r 1227 7 complex [cytoplasm]. r_1227_7_complex_formation, no gene assigned.
- KLMA_80337_folding [endoplasmic reticulum membrane] -> r 1229 7 complex [cytoplasm]. r_1229_7_complex_formation, no gene assigned.
- KLMA_80337_folding [endoplasmic reticulum membrane] -> r 1231 7 complex [cytoplasm]. r_1231_7_complex_formation, no gene assigned.
- KLMA_80337_folding [endoplasmic reticulum membrane] -> r 1280 7 complex [cytoplasm]. r_1280_7_complex_formation, no gene assigned.
- KLMA_80337_folding [endoplasmic reticulum membrane] -> r 1287 7 complex [cytoplasm]. r_1287_7_complex_formation, no gene assigned.
- KLMA_80337_folding [endoplasmic reticulum membrane] -> r 1290 7 complex [cytoplasm]. r_1290_7_complex_formation, no gene assigned.
- KLMA_80337_folding [endoplasmic reticulum membrane] -> r 1300 6 complex [cytoplasm]. r_1300_6_complex_formation, no gene assigned.
- KLMA_80337_folding [endoplasmic reticulum membrane] -> r 1302 7 complex [cytoplasm]. r_1302_7_complex_formation, no gene assigned.
- KLMA 80375 peptide [cytoplasm] -> KLMA 80375 peptide [mitochondrion]. Importing KLMA_80375 into m, no gene assigned.
- KLMA 80375 subunit [mitochondrion] -> KLMA 80375 subunit [cytoplasm]. export KLMA_80375 subunit from m, no gene assigned.
- H2O [cytoplasm] + KLMA 80379 translocate 3 [cytoplasm] -> KLMA_80379 [endoplasmic reticulum] + KLMA_80379_sp [endoplasmic reticulum]. KLMA_80379 Signal peptidase, no gene assigned.
- Glucose(3)Mannose(9)GlucoseNAc(2)-PP-dolichol [endoplasmic reticulum] + KLMA_80379 [endoplasmic reticulum] -> dolichyl phosphate[endoplasmic reticulum] + KLMA_80379_G3M9 [endoplasmic reticulum]. KLMA_80379_ERNG_NG_OSTC_complex ER N-glycosylation, no gene assigned.
- KLMA_80379_sp [endoplasmic reticulum] -> KLMA 80379 sp [cytoplasm]. KLMA_80379_export sp to cytosol, no gene assigned.
- 8 Ubiquitin for Transfer [cytoplasm] + KLMA_80379_M9_misf_G5 [endoplasmic reticulum] -> 8 Ubiquitin [cytoplasm] + KLMA 80379 M9 misf G6 [cytoplasm]. KLMA 80379 M9 ERADM sec Sbh1p Sss1p Ssh1p Cdc48p Ubx2p Ufd1p Npl4p complex, no gene assigned.
- KLMA 80379 M9 misf G6 [cytoplasm] -> 2 N-acetyl-alpha-D-glucosamine 1-phosphate [cytoplasm] + 7 D-mannose [endoplasmic reticulum] + KLMA 80379 misfolding [cytoplasm]. KLMA 80379 M9 ERAD sec Dsk2p Rad23p Png1p Uba1p complex, no gene assigned.
- 2 H2O [cytoplasm] + 2 GTP [cytoplasm] + KLMA 80379 M8 GNG G4 mature[Golgi] [Golgi] -> 2 H+ [cytoplasm] + 2 phosphate [cytoplasm] + 2 GDP [cytoplasm] + KLMA 80379 M8 GNG G4 mature COPI G1 [cytoplasm]. KLMA 80379 M8 GNG G4 mature GLER COPI formation Arf1p Gea1p Gea2p Rer1p Erd2p Cop1p Sec26p Sec27p Sec21p Ret2p Sec28p Ret3p, no gene assigned.
- KLMA 80379 M8 GNG G4 mature COPI G1 [cytoplasm] -> KLMA_80379_mature [endoplasmic reticulum]. KLMA 80379 M8 GNG G4 mature GLER COPI uncoating and fission Rer1p Ret2p Cop1p Sec27p Sec21p Bet1p, no gene assigned.
- KLMA_80379_mature [endoplasmic reticulum] -> KLMA_80379_folding [endoplasmic reticulum membrane]. KLMA_80379_M8_GNG_G4_mature_GLER3_final demand, no gene assigned.
- KLMA_80379_folding [endoplasmic reticulum membrane] -> r 0886 fwd complex [cytoplasm]. r_0886_fwd_complex_formation, no gene assigned.
- KLMA_80379_folding [endoplasmic reticulum membrane] -> r 0886 rvs complex [cytoplasm]. r_0886_rvs_complex_formation, no gene assigned.
- KLMA_80379_folding [endoplasmic reticulum membrane] -> r 0887 fwd complex [cytoplasm]. r_0887_fwd_complex_formation, no gene assigned.
- KLMA_80379_folding [endoplasmic reticulum membrane] -> r 0887 rvs complex [cytoplasm]. r_0887_rvs_complex_formation, no gene assigned.
- 14 ATP [cytoplasm] + 14 H2O [cytoplasm] + KLMA 80389 translocate 3 [cytoplasm] -> 14 H+ [cytoplasm] + 14 ADP [cytoplasm] + 14 phosphate [cytoplasm] + KLMA_80389 [endoplasmic reticulum]. KLMA_80389_Post_translation_PSTA_sec_BIP_NEFS_complex, no gene assigned.
- 8 Ubiquitin for Transfer [cytoplasm] + KLMA_80389_misf_G5 [endoplasmic reticulum] -> 8 Ubiquitin [cytoplasm] + KLMA 80389 misf G6 [cytoplasm]. KLMA_80389_Survaliancecplx formation of misfoled protein_Yos9p_Hrd1p_Hrd3p, no gene assigned.
- H2O [cytoplasm] + GTP [cytoplasm] + KLMA 80389 mature[Golgi] [Golgi] -> H+ [cytoplasm] + phosphate [cytoplasm] + GDP [cytoplasm] + KLMA_80389_folding [cell envelope]. KLMA 80389 mature LDSV Arf1p Sec3p Sec5p Sec6p Sec8p Sec10p Sec15p Exo70p Exo84p Sec4p Chc1p Clc1p, no gene assigned.
- KLMA_80389_folding [cell envelope] -> r 1321 5 fwd complex [cytoplasm]. r_1321_5_fwd_complex_formation, no gene assigned.
- KLMA_80389_folding [cell envelope] -> r 1321 5 rvs complex [cytoplasm]. r_1321_5_rvs_complex_formation, no gene assigned.
- KLMA_80389_folding [cell envelope] -> r 1323 5 fwd complex [cytoplasm]. r_1323_5_fwd_complex_formation, no gene assigned.
- KLMA_80389_folding [cell envelope] -> r 1323 5 rvs complex [cytoplasm]. r_1323_5_rvs_complex_formation, no gene assigned.
- KLMA_80389_folding [cell envelope] -> r 1324 5 fwd complex [cytoplasm]. r_1324_5_fwd_complex_formation, no gene assigned.
- KLMA_80389_folding [cell envelope] -> r 1324 5 rvs complex [cytoplasm]. r_1324_5_rvs_complex_formation, no gene assigned.
- KLMA_80389_folding [cell envelope] -> r 1326 5 fwd complex [cytoplasm]. r_1326_5_fwd_complex_formation, no gene assigned.
- KLMA_80389_folding [cell envelope] -> r 1326 5 rvs complex [cytoplasm]. r_1326_5_rvs_complex_formation, no gene assigned.
- KLMA_80389_folding [cell envelope] -> r 1331 5 fwd complex [cytoplasm]. r_1331_5_fwd_complex_formation, no gene assigned.
- KLMA_80389_folding [cell envelope] -> r 1331 5 rvs complex [cytoplasm]. r_1331_5_rvs_complex_formation, no gene assigned.
- KLMA_80389_folding [cell envelope] -> r 1334 5 fwd complex [cytoplasm]. r_1334_5_fwd_complex_formation, no gene assigned.
- KLMA_80389_folding [cell envelope] -> r 1334 5 rvs complex [cytoplasm]. r_1334_5_rvs_complex_formation, no gene assigned.
- KLMA_80389_folding [cell envelope] -> r 1335 5 fwd complex [cytoplasm]. r_1335_5_fwd_complex_formation, no gene assigned.
- KLMA_80389_folding [cell envelope] -> r 1335 5 rvs complex [cytoplasm]. r_1335_5_rvs_complex_formation, no gene assigned.
- KLMA_80389_folding [cell envelope] -> r 1336 5 fwd complex [cytoplasm]. r_1336_5_fwd_complex_formation, no gene assigned.
- KLMA_80389_folding [cell envelope] -> r 1336 5 rvs complex [cytoplasm]. r_1336_5_rvs_complex_formation, no gene assigned.
- KLMA_80389_folding [cell envelope] -> r 1337 5 fwd complex [cytoplasm]. r_1337_5_fwd_complex_formation, no gene assigned.
- KLMA_80389_folding [cell envelope] -> r 1337 5 rvs complex [cytoplasm]. r_1337_5_rvs_complex_formation, no gene assigned.
- KLMA_80389_folding [cell envelope] -> r 1338 5 fwd complex [cytoplasm]. r_1338_5_fwd_complex_formation, no gene assigned.
- KLMA_80389_folding [cell envelope] -> r 1338 5 rvs complex [cytoplasm]. r_1338_5_rvs_complex_formation, no gene assigned.
- KLMA_80389_folding [cell envelope] -> r 1339 5 fwd complex [cytoplasm]. r_1339_5_fwd_complex_formation, no gene assigned.
- KLMA_80389_folding [cell envelope] -> r 1339 5 rvs complex [cytoplasm]. r_1339_5_rvs_complex_formation, no gene assigned.
- KLMA_80389_folding [cell envelope] -> r 1343 5 fwd complex [cytoplasm]. r_1343_5_fwd_complex_formation, no gene assigned.
- KLMA_80389_folding [cell envelope] -> r 1343 5 rvs complex [cytoplasm]. r_1343_5_rvs_complex_formation, no gene assigned.
- KLMA_80389_folding [cell envelope] -> r 1344 5 fwd complex [cytoplasm]. r_1344_5_fwd_complex_formation, no gene assigned.
- KLMA_80389_folding [cell envelope] -> r 1344 5 rvs complex [cytoplasm]. r_1344_5_rvs_complex_formation, no gene assigned.
- KLMA_80389_folding [cell envelope] -> r 1350 5 fwd complex [cytoplasm]. r_1350_5_fwd_complex_formation, no gene assigned.
- KLMA_80389_folding [cell envelope] -> r 1350 5 rvs complex [cytoplasm]. r_1350_5_rvs_complex_formation, no gene assigned.
- KLMA_80389_folding [cell envelope] -> r 1355 5 fwd complex [cytoplasm]. r_1355_5_fwd_complex_formation, no gene assigned.
- KLMA_80389_folding [cell envelope] -> r 1355 5 rvs complex [cytoplasm]. r_1355_5_rvs_complex_formation, no gene assigned.
- KLMA_80389_folding [cell envelope] -> r 1380 5 fwd complex [cytoplasm]. r_1380_5_fwd_complex_formation, no gene assigned.
- KLMA_80389_folding [cell envelope] -> r 1380 5 rvs complex [cytoplasm]. r_1380_5_rvs_complex_formation, no gene assigned.
- KLMA_80389_folding [cell envelope] -> r 1381 5 fwd complex [cytoplasm]. r_1381_5_fwd_complex_formation, no gene assigned.
- KLMA_80389_folding [cell envelope] -> r 1381 5 rvs complex [cytoplasm]. r_1381_5_rvs_complex_formation, no gene assigned.
- KLMA_80389_folding [cell envelope] -> r 1382 6 fwd complex [cytoplasm]. r_1382_6_fwd_complex_formation, no gene assigned.
- KLMA_80389_folding [cell envelope] -> r 1382 6 rvs complex [cytoplasm]. r_1382_6_rvs_complex_formation, no gene assigned.
- KLMA_80389_folding [cell envelope] -> r 1383 1 fwd complex [cytoplasm]. r_1383_1_fwd_complex_formation, no gene assigned.
- KLMA_80389_folding [cell envelope] -> r 1383 1 rvs complex [cytoplasm]. r_1383_1_rvs_complex_formation, no gene assigned.
- KLMA_80389_folding [cell envelope] -> r 1390 5 fwd complex [cytoplasm]. r_1390_5_fwd_complex_formation, no gene assigned.
- KLMA_80389_folding [cell envelope] -> r 1390 5 rvs complex [cytoplasm]. r_1390_5_rvs_complex_formation, no gene assigned.
- KLMA_80389_folding [cell envelope] -> r 1392 5 fwd complex [cytoplasm]. r_1392_5_fwd_complex_formation, no gene assigned.
- KLMA_80389_folding [cell envelope] -> r 1392 5 rvs complex [cytoplasm]. r_1392_5_rvs_complex_formation, no gene assigned.
- KLMA_80389_folding [cell envelope] -> r 1395 5 fwd complex [cytoplasm]. r_1395_5_fwd_complex_formation, no gene assigned.
- KLMA_80389_folding [cell envelope] -> r 1395 5 rvs complex [cytoplasm]. r_1395_5_rvs_complex_formation, no gene assigned.
- KLMA_80389_folding [cell envelope] -> r 1398 5 fwd complex [cytoplasm]. r_1398_5_fwd_complex_formation, no gene assigned.
- KLMA_80389_folding [cell envelope] -> r 1398 5 rvs complex [cytoplasm]. r_1398_5_rvs_complex_formation, no gene assigned.
- KLMA_80389_folding [cell envelope] -> r 1426 5 fwd complex [cytoplasm]. r_1426_5_fwd_complex_formation, no gene assigned.
- KLMA_80389_folding [cell envelope] -> r 1426 5 rvs complex [cytoplasm]. r_1426_5_rvs_complex_formation, no gene assigned.
- KLMA_80389_folding [cell envelope] -> r 1434 5 fwd complex [cytoplasm]. r_1434_5_fwd_complex_formation, no gene assigned.
- KLMA_80389_folding [cell envelope] -> r 1434 5 rvs complex [cytoplasm]. r_1434_5_rvs_complex_formation, no gene assigned.
- KLMA 80395 peptide [cytoplasm] -> KLMA 80395 peptide [mitochondrion]. Importing KLMA_80395 into m, no gene assigned.
- KLMA 80395 subunit [mitochondrion] -> KLMA 80395 subunit [cytoplasm]. export KLMA_80395 subunit from m, no gene assigned.
- KLMA 80408 peptide [cytoplasm] -> KLMA_80408_peptide [mitochondrial membrane]. Importing KLMA_80408 into mm, no gene assigned.
- KLMA_80408_subunit [mitochondrial membrane] -> KLMA 80408 subunit [cytoplasm]. export KLMA_80408 subunit from mm, no gene assigned.
- 14 ATP [cytoplasm] + 14 H2O [cytoplasm] + KLMA 80411 translocate 3 [cytoplasm] -> 14 H+ [cytoplasm] + 14 ADP [cytoplasm] + 14 phosphate [cytoplasm] + KLMA_80411 [endoplasmic reticulum]. KLMA_80411_Post_translation_PSTA_sec_BIP_NEFS_complex, no gene assigned.
- 8 Ubiquitin for Transfer [cytoplasm] + KLMA_80411_misf_G5 [endoplasmic reticulum] -> 8 Ubiquitin [cytoplasm] + KLMA 80411 misf G6 [cytoplasm]. KLMA_80411_Survaliancecplx formation of misfoled protein_Yos9p_Hrd1p_Hrd3p, no gene assigned.
- H2O [cytoplasm] + GTP [cytoplasm] + KLMA 80411 mature[Golgi] [Golgi] -> H+ [cytoplasm] + phosphate [cytoplasm] + GDP [cytoplasm] + KLMA_80411_folding [cell envelope]. KLMA 80411 mature LDSV Arf1p Sec3p Sec5p Sec6p Sec8p Sec10p Sec15p Exo70p Exo84p Sec4p Chc1p Clc1p, no gene assigned.
- KLMA_80411_folding [cell envelope] -> r 1616 fwd complex [cytoplasm]. r_1616_fwd_complex_formation, no gene assigned.
- KLMA_80411_folding [cell envelope] -> r 1616 rvs complex [cytoplasm]. r_1616_rvs_complex_formation, no gene assigned.
- H2O [cytoplasm] + KLMA 80415 translocate 3 [cytoplasm] -> KLMA_80415 [endoplasmic reticulum] + KLMA_80415_sp [endoplasmic reticulum]. KLMA_80415 Signal peptidase, no gene assigned.
- 8 Glucose(3)Mannose(9)GlucoseNAc(2)-PP-dolichol [endoplasmic reticulum] + KLMA_80415 [endoplasmic reticulum] -> 8 dolichyl phosphate[endoplasmic reticulum] + KLMA_80415_G3M9 [endoplasmic reticulum]. KLMA_80415_ERNG_NG_OSTC_complex ER N-glycosylation, no gene assigned.
- KLMA_80415_sp [endoplasmic reticulum] -> KLMA 80415 sp [cytoplasm]. KLMA_80415_export sp to cytosol, no gene assigned.
- 8 Ubiquitin for Transfer [cytoplasm] + KLMA_80415_M9_misf_G5 [endoplasmic reticulum] -> 8 Ubiquitin [cytoplasm] + KLMA 80415 M9 misf G6 [cytoplasm]. KLMA_80415_M9_Survaliancecplx formation of misfoled protein_Yos9p_Hrd1p_Hrd3p, no gene assigned.
- KLMA 80415 M9 misf G6 [cytoplasm] -> 16 N-acetyl-alpha-D-glucosamine 1-phosphate [cytoplasm] + 56 D-mannose [endoplasmic reticulum] + KLMA 80415 misfolding [cytoplasm]. KLMA 80415 M9 ERAD sec Dsk2p Rad23p Png1p Uba1p complex, no gene assigned.
- H2O [cytoplasm] + GTP [cytoplasm] + KLMA 80415 M8 GNG G4 mature[Golgi] [Golgi] -> H+ [cytoplasm] + phosphate [cytoplasm] + GDP [cytoplasm] + KLMA_80415_folding [cell envelope]. KLMA 80415 M8 GNG G4 mature LDSV Arf1p Sec3p Sec5p Sec6p Sec8p Sec10p Sec15p Exo70p Exo84p Sec4p Chc1p Clc1p, no gene assigned.
- KLMA_80415_folding [cell envelope] -> r 1243 9 complex [cytoplasm]. r_1243_9_complex_formation, no gene assigned.
- KLMA_80415_folding [cell envelope] -> r 1256 10 complex [cytoplasm]. r_1256_10_complex_formation, no gene assigned.
- KLMA_80415_folding [cell envelope] -> r 1297 9 complex [cytoplasm]. r_1297_9_complex_formation, no gene assigned.
- 13 ATP [cytoplasm] + 13 H2O [cytoplasm] + KLMA 80416 translocate 3 [cytoplasm] -> 13 H+ [cytoplasm] + 13 ADP [cytoplasm] + 13 phosphate [cytoplasm] + KLMA_80416 [endoplasmic reticulum]. KLMA_80416_Post_translation_PSTA_sec_BIP_NEFS_complex, no gene assigned.
- 8 Ubiquitin for Transfer [cytoplasm] + KLMA_80416_misf_G5 [endoplasmic reticulum] -> 8 Ubiquitin [cytoplasm] + KLMA 80416 misf G6 [cytoplasm]. KLMA_80416_Survaliancecplx formation of misfoled protein_Yos9p_Hrd1p_Hrd3p, no gene assigned.
- H2O [cytoplasm] + GTP [cytoplasm] + KLMA 80416 mature[Golgi] [Golgi] -> H+ [cytoplasm] + phosphate [cytoplasm] + GDP [cytoplasm] + KLMA_80416_folding [cell envelope]. KLMA 80416 mature LDSV Arf1p Sec3p Sec5p Sec6p Sec8p Sec10p Sec15p Exo70p Exo84p Sec4p Chc1p Clc1p, no gene assigned.
- KLMA_80416_folding [cell envelope] -> r 1354 20 complex [cytoplasm]. r_1354_20_complex_formation, no gene assigned.
- KLMA_80416_folding [cell envelope] -> r 1356 18 complex [cytoplasm]. r_1356_18_complex_formation, no gene assigned.
- KLMA_80416_folding [cell envelope] -> r 1357 21 complex [cytoplasm]. r_1357_21_complex_formation, no gene assigned.

Subsystem: Transport